Inorganic Ion Transport and Metabolism in Thermaerobacter marianensis DSM 12885
Subsystem of KBase model GCF_000184705.1, a genome-scale metabolic model of Thermaerobacter marianensis DSM 12885. It holds 5 reactions and 13 genes.
The model file names no subsystems; reactions are grouped by the subsystem or pathway that their identifiers have in BiGG, VMH, KEGG or MetaCyc, so a group may be only a fragment of its pathway.

1. Cadmium-translocating P-type ATPase, EC 3.6.3.3, 3.6.3.46, 3.A.3.-.-
   H2O [cytosol] + ATP [cytosol] + Cd2+ [cytosol] -> ADP [cytosol] + Phosphate [cytosol] + H+ [cytosol] + Cd2+ [extracellular space]
   Genes: TMAR_RS10195 and TMAR_RS08015 and TMAR_RS07915 and TMAR_RS03110 and TMAR_RS08120 and TMAR_RS08030

2. phosphate-transporting ATPase, EC 3.6.3.27, 3.A.1.7.-, 7.3.2.1
   H2O [cytosol] + ATP [cytosol] + Phosphate [extracellular space] <-> ADP [cytosol] + 2 Phosphate [cytosol] + H+ [cytosol]
   Genes: TMAR_RS08340 and TMAR_RS08345 and TMAR_RS08350 and TMAR_RS08335

3. zinc transport via ABC system, EC 3.A.1.15.-, 7.2.2.s
   H2O [cytosol] + ATP [cytosol] + Zn2+ [extracellular space] -> ADP [cytosol] + Phosphate [cytosol] + Zn2+ [cytosol] + H+ [cytosol]
   Genes: TMAR_RS02875 and TMAR_RS02880 and TMAR_RS02870

4. ATP phosphohydrolase (ferric-ion-transporting), EC 3.6.3.30, 7.2.2.e
   H2O [cytosol] + ATP [cytosol] + fe3 [extracellular space] -> ADP [cytosol] + Phosphate [cytosol] + H+ [cytosol] + fe3 [cytosol]

5. Mercury (Hg+2) ABC transporter
   H2O [cytosol] + ATP [cytosol] + Hg2+ [cytosol] -> ADP [cytosol] + Phosphate [cytosol] + H+ [cytosol] + Hg2+ [extracellular space]
   Genes: TMAR_RS10195 and TMAR_RS08015 and TMAR_RS07915 and TMAR_RS03110 and TMAR_RS08120 and TMAR_RS08030

Genes: TMAR_RS10195, TMAR_RS08015, TMAR_RS07915, TMAR_RS03110, TMAR_RS08120, TMAR_RS08030, TMAR_RS08340, TMAR_RS08345, TMAR_RS08350, TMAR_RS08335, TMAR_RS02875, TMAR_RS02880, TMAR_RS02870